Citrate cycle (TCA cycle) in Burkholderia pseudomallei K96243
Subsystem of KBase model GCF_000011545.1, a genome-scale metabolic model of Burkholderia pseudomallei K96243. It holds 11 reactions and 10 genes.
The model file names no subsystems; reactions are grouped by the subsystem or pathway that their identifiers have in BiGG, VMH, KEGG or MetaCyc, so a group may be only a fragment of its pathway.

reaction | equation | compartment | EC | gene rule | PMID
rxn00248_c0: (S)-malate:NAD+ oxidoreductase | NAD + L-Malate <=> NADH + Oxaloacetate + H+ | cytosol | 1.1.1.299, 1.1.1.37 | BPSS1722 | -
rxn00256_c0: acetyl-CoA:oxaloacetate C-acetyltransferase (thioester-hydrolysing) | H2O + Acetyl-CoA + Oxaloacetate => CoA + H+ + Citrate | cytosol | 2.3.3.1, 2.3.3.16, 2.3.3.3 | BPSS1715 | -
rxn00974_c0: citrate hydro-lyase (cis-aconitate-forming) | Citrate <=> H2O + cis-Aconitate | cytosol | 4.2.1.3, 4.2.1.4 | BPSS1726 | -
rxn01388_c0: isocitrate hydro-lyase (cis-aconitate-forming) | Isocitrate <=> H2O + cis-Aconitate | cytosol | 4.2.1.3 | BPSS1726 | -
rxn00285_c0: Succinate:CoA ligase (ADP-forming) | ATP + CoA + Succinate <=> ADP + Phosphate + Succinyl-CoA | cytosol | 6.2.1.5 | BPSL0779 and BPSL0780 | -
rxn01872_c0: succinyl-CoA:enzyme N6-(dihydrolipoyl)lysine S-succinyltransferase | Succinyl-CoA + Dihydrolipoamide <=> CoA + S-Succinyldihydrolipoamide | cytosol | 2.3.1.61 | BPSL1908 | -
rxn02376_c0: 3-Carboxy-1-hydroxypropyl-ThPP:lipoamde | Lipoamide + 3-Carboxy-1-hydroxypropyl-ThPP <=> TPP + S-Succinyldihydrolipoamide | cytosol | 1.2.4.2 | BPSL1909 | -
rxn00441_c0: 2-Oxoglutarate:Thiamin diphosphate 2-oxidoreductase(decarboxylating | 2-Oxoglutarate + TPP + H+ => CO2 + 3-Carboxy-1-hydroxypropyl-ThPP | cytosol | 1.2.4.2 | BPSL1909 | -
rxn00799_c0: (S)-malate hydro-lyase (fumarate-forming) | L-Malate <=> H2O + Fumarate | cytosol | 4.2.1.2 | BPSS0372 or BPSL2469 | -
rxn01387_c0: Isocitrate:NADP+ oxidoreductase (decarboxylating) | NADP + Isocitrate <=> NADPH + H+ + Oxalosuccinate | cytosol | 1.1.1.42 | BPSL0896 | -
rxn00199_c0: oxalosuccinate carboxy-lyase (2-oxoglutarate-forming) | H+ + Oxalosuccinate => CO2 + 2-Oxoglutarate | cytosol | 1.1.1.42, 4.1.1.- | BPSL0896 | -

Genes: BPSL0896, BPSL1909, BPSL1908, BPSS1722, BPSL0779, BPSL0780, BPSS0372, BPSL2469, BPSS1726, BPSS1715